Vitamin A metabolism in Escherichia coli KTE33
Subsystem of AGORA2 Escherichia coli KTE33, a genome-scale metabolic model of Escherichia coli KTE33, version 2.01. It holds 4 reactions and 9 genes.

1. Retinol Dehydrogenase (All-Trans), EC 1.1.1.1, 1.1.1.105
   NAD+ + All-trans-Retinol <-> H+ + NADH + All-trans-Retinal  (cytosol)
   Genes: WP_000741515.1 or WEW_RS12570 or WEW_RS08655 or WEW_RS16830 or WEW_RS17990
   Rhea 21287; KEGG R02124; MetaNetX MNXR103439

2. Retinol Isomerase (11-Cis), EC 5.2.1.7
   All-trans-Retinol <-> 11-cis-retinol  (cytosol)
   Genes: WP_016158829.1
   MetaNetX MNXR104002

3. Long-Chain-Alcohol O-Fatty-Acyltransferase, EC 2.3.1.75, 2.3.1.76, 2.3.1.135
   Palmitoyl-CoA (n-C16:0CoA) + 11-cis-retinol <-> 11-Cis-Retinyl-Palmitate + CoA  (cytosol)
   Genes: WEW_RS14220 or WP_016158687.1 or WP_000582951.1
   KEGG R08381

4. Acyl-CoA:retinol O-acyltransferase
   Acyl coenzyme A + All-trans-Retinol <-> Retinyl Ester + CoA + H+  (cytosol)
   Genes: WEW_RS14220 or WP_000582951.1 or WP_016158687.1